EMBL GEMs Actinomyces cardiffensis F0333: Oxidative Phosphorylation
Organism: Actinomyces cardiffensis F0333
14 reactions and 15 genes.
The model file names no subsystems; reactions are grouped by the subsystem or pathway that their identifiers have in BiGG, VMH, KEGG or MetaCyc, so a group may be only a fragment of its pathway.

1. Glycerol-3-phosphate dehydrogenase (ubiquinone-8)
   Glycerol 3-phosphate + Ubiquinone-8 => Dihydroxyacetone phosphate + Ubiquinol-8  (cytosol)
   Genes: FFA61_RS03545 and glpB and glpA

2. Glycerol-3-phosphate dehydrogenase (demethylmenaquinone-8), EC 1.1.99.5
   2-Demethylmenaquinone 8 + Glycerol 3-phosphate => 2-Demethylmenaquinol 8 + Dihydroxyacetone phosphate  (cytosol)
   Genes: FFA61_RS03545 and glpB and glpA

3. L-Lactate dehydrogenase (ubiquinone), EC 1.1.2.3
   L-Lactate + Ubiquinone-8 => Pyruvate + Ubiquinol-8  (cytosol)
   Genes: FFA61_RS01115 and FFA61_RS01110 and FFA61_RS01105

4. NADH dehydrogenase (ubiquinone-8 )
   H+ + NADH + Ubiquinone-8 => NAD+ + Ubiquinol-8  (cytosol)
   Genes: FFA61_RS04855

5. NADH dehydrogenase (demethylmenaquinone-8 & 0 protons)
   2-Demethylmenaquinone 8 + H+ + NADH => 2-Demethylmenaquinol 8 + NAD+  (cytosol)
   Genes: FFA61_RS04855

6. NAD transhydrogenase, EC 1.6.1.3
   NAD+ + NADPH => NADH + NADP+  (cytosol)
   Genes: FFA61_RS09060 and FFA61_RS09055

7. Nitrate reductase (Ubiquinol-8)
   2 H+ [cytosol] + Nitrate [cytosol] + Ubiquinol-8 [cytosol] => H2O [cytosol] + Nitrite [cytosol] + Ubiquinone-8 [cytosol] + 2 H+ [extracellular space]
   Genes: WP_005963120.1 and narJ and narH and FFA61_RS08155

8. NAD(P) transhydrogenase, EC 1.6.1.1
   NADH [cytosol] + NADP+ [cytosol] + 2 H+ [extracellular space] => 2 H+ [cytosol] + NAD+ [cytosol] + NADPH [cytosol]
   Genes: FFA61_RS09060 and FFA61_RS09055

9. NAD(P) transhydrogenase (periplasm), EC 1.6.1.1
   NADH [cytosol] + NADP+ [cytosol] + 2 H+ [periplasm] => 2 H+ [cytosol] + NAD+ [cytosol] + NADPH [cytosol]
   Genes: FFA61_RS09060 and FFA61_RS09055

10. Thioredoxin reductase (NADPH), EC 1.8.1.9
   H+ + NADPH + Oxidized thioredoxin => NADP+ + Reduced thioredoxin  (cytosol)
   Genes: trxA or trxB

11. Glycerol-3-phosphate dehydrogenase (menaquinone-8)
   Glycerol 3-phosphate + Menaquinone 8 => Dihydroxyacetone phosphate + Menaquinol 8  (cytosol)
   Genes: FFA61_RS03545 and glpB and glpA

12. Nitrate reductase (Menaquinol-8)
   2 H+ [cytosol] + Menaquinol 8 [cytosol] + Nitrate [cytosol] => H2O [cytosol] + Menaquinone 8 [cytosol] + Nitrite [cytosol] + 2 H+ [extracellular space]
   Genes: WP_005963120.1 and narJ and narH and FFA61_RS08155

13. L-Lactate dehydrogenase (menaquinone), EC 1.1.2.3
   L-Lactate + Menaquinone 8 => Menaquinol 8 + Pyruvate  (cytosol)
   Genes: FFA61_RS01115 and FFA61_RS01110 and FFA61_RS01105

14. NADH dehydrogenase (menaquinone-8 & 0 protons)
   H+ + Menaquinone 8 + NADH => Menaquinol 8 + NAD+  (cytosol)
   Genes: FFA61_RS04855